# Biotin metabolism - Ehrlichia chaffeensis Heartland
KEGG pathway echa00780
Organism: Ehrlichia chaffeensis Heartland (Prokaryotes > Bacteria > Alphaproteobacteria > Ehrlichia)
Genes are placed on KEGG's reference pathway by orthology. The organism may not use every step.
Class: Metabolism > Metabolism of cofactors and vitamins

Biotin biosynthesis, pimeloyl-ACP/CoA => biotin (module M00123, complete in this genome):
Step 1: Pimeloyl-[acyl-carrier protein] => 8-Amino-7-oxononanoate. Pimeloyl-[acyl-carrier protein] + L-Alanine <=> 8-Amino-7-oxononanoate + Acyl-carrier protein + CO2 (R10124, EC 2.3.1.47). Catalysed by 8-amino-7-oxononanoate synthase: ECHHL_0835.
Step 2: New starting compound: Pimeloyl-CoA => 8-Amino-7-oxononanoate. Pimeloyl-CoA + L-Alanine <=> 8-Amino-7-oxononanoate + CoA + CO2 (R03210, EC 2.3.1.47). Catalysed by 8-amino-7-oxononanoate synthase: ECHHL_0835.
Step 3: 8-Amino-7-oxononanoate => 7,8-Diaminononanoate. S-Adenosyl-L-methionine + 8-Amino-7-oxononanoate <=> S-Adenosyl-4-methylthio-2-oxobutanoate + 7,8-Diaminononanoate (R03231, EC 2.6.1.62). Catalysed by adenosylmethionine---8-amino-7-oxononanoate aminotransferase: bioA (ECHHL_0590).
Step 4: 7,8-Diaminononanoate => Dethiobiotin. ATP + 7,8-Diaminononanoate + CO2 <=> ADP + Orthophosphate + Dethiobiotin (R03182, EC 6.3.3.3). Catalysed by dethiobiotin synthetase: bioD (ECHHL_0071).
Step 5: Dethiobiotin => Biotin. Dethiobiotin + Sulfur donor + 2 S-Adenosyl-L-methionine + 2 e- + 2 H+ <=> Biotin + 2 L-Methionine + 2 5'-Deoxyadenosine (R01078, EC 2.8.1.6). Catalysed by biotin synthase: bioB (ECHHL_0300).

Pimeloyl-ACP biosynthesis, BioC-BioH pathway, malonyl-ACP => pimeloyl-ACP (module M00572, partly present):
Step 1: Malonyl-[acyl-carrier protein] => Malonyl-[acp] methyl ester. S-Adenosyl-L-methionine + Malonyl-[acyl-carrier protein] <=> S-Adenosyl-L-homocysteine + Malonyl-[acp] methyl ester (R09543, EC 2.1.1.197). Catalysed by malonyl-CoA O-methyltransferase: ECHHL_1023.
Step 2: Malonyl-[acp] methyl ester => 3-Ketoglutaryl-[acp] methyl ester. Malonyl-[acp] methyl ester + Malonyl-[acyl-carrier protein] <=> 3-Ketoglutaryl-[acp] methyl ester + CO2 + Acyl-carrier protein (R10115, EC 2.3.1.179). Catalysed by 3-oxoacyl-[acyl-carrier-protein] synthase II: fabF (ECHHL_0779).
Step 3: 3-Ketoglutaryl-[acp] methyl ester => 3-Hydroxyglutaryl-[acp] methyl ester. 3-Ketoglutaryl-[acp] methyl ester + NADPH + H+ <=> 3-Hydroxyglutaryl-[acp] methyl ester + NADP+ (R10116, EC 1.1.1.100). Catalysed by 3-oxoacyl-[acyl-carrier protein] reductase: fabG (ECHHL_0593).
Step 4: 3-Hydroxyglutaryl-[acp] methyl ester => Enoylglutaryl-[acp] methyl ester. 3-Hydroxyglutaryl-[acp] methyl ester <=> Enoylglutaryl-[acp] methyl ester + H2O (R10117, EC 4.2.1.59). Catalysed by 3-hydroxyacyl-[acyl-carrier-protein] dehydratase: fabZ (ECHHL_0101).
Step 5: Enoylglutaryl-[acp] methyl ester => Glutaryl-[acp] methyl ester. Enoylglutaryl-[acp] methyl ester + NADPH + H+ <=> Glutaryl-[acp] methyl ester + NADP+ (R10118, EC 1.3.1.10). Catalysed by enoyl-[acyl-carrier protein] reductase I: fabI (ECHHL_0720).
Step 6: Glutaryl-[acp] methyl ester => 3-Ketopimeloyl-[acp] methyl ester. Glutaryl-[acp] methyl ester + Malonyl-[acyl-carrier protein] <=> 3-Ketopimeloyl-[acp] methyl ester + CO2 + Acyl-carrier protein (R10119, EC 2.3.1.179). Catalysed by 3-oxoacyl-[acyl-carrier-protein] synthase II: fabF.
Step 7: 3-Ketopimeloyl-[acp] methyl ester => 3-Hydroxypimeloyl-[acp] methyl ester. 3-Ketopimeloyl-[acp] methyl ester + NADPH + H+ <=> 3-Hydroxypimeloyl-[acp] methyl ester + NADP+ (R10120, EC 1.1.1.100). Catalysed by 3-oxoacyl-[acyl-carrier protein] reductase: fabG.
Step 8: 3-Hydroxypimeloyl-[acp] methyl ester => Enoylpimeloyl-[acp] methyl ester. 3-Hydroxypimeloyl-[acp] methyl ester <=> Enoylpimeloyl-[acp] methyl ester + H2O (R10121, EC 4.2.1.59). Catalysed by 3-hydroxyacyl-[acyl-carrier-protein] dehydratase: fabZ.
Step 9: Enoylpimeloyl-[acp] methyl ester => Pimeloyl-[acyl-carrier protein] methyl ester. Enoylpimeloyl-[acp] methyl ester + NADPH + H+ <=> Pimeloyl-[acyl-carrier protein] methyl ester + NADP+ (R10122, EC 1.3.1.10). Catalysed by enoyl-[acyl-carrier protein] reductase I: fabI.
Step 10: Pimeloyl-[acyl-carrier protein] methyl ester => Pimeloyl-[acyl-carrier protein]. Reaction R09725. No gene is listed for this step.

Further reactions:
- 8-Amino-7-(carboxyamino)nonanoate => Dethiobiotin. 8-Amino-7-(carboxyamino)nonanoate + ATP <=> Dethiobiotin + ADP + Orthophosphate (R12934, EC 6.3.3.3). Catalysed by dethiobiotin synthetase: bioD.
- Biotin => Biotinyl-5'-AMP. ATP + Biotin <=> Diphosphate + Biotinyl-5'-AMP (R01074, EC 6.3.4.15). Catalysed by BirA family transcriptional regulator, biotin operon repressor / biotin---[acetyl-CoA-carboxylase] ligase: ECHHL_0752.
- Biotinyl-5'-AMP => Holo-[carboxylase]. Biotinyl-5'-AMP + Apo-[carboxylase] <=> AMP + Holo-[carboxylase] (R05145, EC 6.3.4.15). Catalysed by BirA family transcriptional regulator, biotin operon repressor / biotin---[acetyl-CoA-carboxylase] ligase: ECHHL_0752.

Modules complete in this genome:
- Biotin biosynthesis, pimeloyl-ACP/CoA => biotin (M00123)
